One subsystem of AGORA2 Helicobacter pylori HP260ASii, a genome-scale metabolic model of Helicobacter pylori HP260ASii, version 2.01: 5 reactions and 6 genes.
Reactions are grouped by the subsystem they have in other AGORA2 strains.

1. L-arabinose isomerase, EC 5.3.1.4
   L-arabinose ⇌ L-Ribulose  (cytoplasm)
   Genes: HMPREF1450_RS04715

2. 2-dehydro-3-deoxygluconokinase, EC 2.7.1.178, 2.7.1.45
   2-Dehydro-3-deoxy-D-gluconate + ATP → 2-Dehydro-3-deoxy-D-gluconate 6-phosphate + ADP + H+  (cytoplasm)
   Genes: HMPREF1450_RS06915

3. D ribose aldose ketose isomerase
   D-ribose ⇌ D-ribulose  (cytoplasm)
   Genes: HMPREF1450_RS05385

4. L-ribulose-5-phosphate 3-epimerase
   L-Ribulose 5-phosphate ⇌ L-Xylulose 5-phosphate  (cytoplasm)
   Genes: 1159078.3.762_38.peg

5. xylose isomerase, EC 5.3.1.5
   aldehydo-D-xylose ⇌ D-xylulose  (cytoplasm)
   Genes: WP_000957661.1 or HMPREF1450_RS07535

Genes: HMPREF1450_RS04715, HMPREF1450_RS06915, HMPREF1450_RS05385, 1159078.3.762_38.peg, WP_000957661.1, HMPREF1450_RS07535

Subsystem: Pentose and glucuronate interconversions